One subsystem of AGORA2 Helicobacter pylori HP250ASii, a genome-scale metabolic model of Helicobacter pylori HP250ASii, version 2.01: 3 reactions and 3 genes.
Reactions are grouped by the subsystem they have in other AGORA2 strains.

- 4-hydroxybenzoate + H+ <-> CO2 + Phenol in the cytoplasm. 4 hydroxybenzoate carboxy lyase phenol forming, encoded by WP_001983161.1. MetaNetX MNXR7063.
- 4-nitrophenyl phosphate(2-) + H2O -> H+ + phosphate + 4-Hydroxynitrobenzene, p-Nitrophenol in the cytoplasm. 4-Nitrophenyl phosphate phosphohydrolase (EC 3.1.3.1, 3.1.3.2, 3.1.3.41), encoded by WP_001949347.1. MetaNetX MNXR6332.
- Benzamide + H2O -> benzoate + Ammonium in the cytoplasm. Acylamide aminohydrolase (EC 3.5.1.4), encoded by HMPREF1442_RS04320. MetaNetX MNXR93869.

Subsystem: Aminobenzoate degradation